Nicotinate and nicotinamide metabolism in Ruminococcus obeum A2-162
Subsystem of Path2Models BMID000000142738, a genome-scale metabolic model of Ruminococcus obeum A2-162. It holds 14 reactions and 8 genes.
The model assigns no subsystems; reactions are grouped by the KEGG pathway of their KEGG reaction, so a group may be only a fragment of its pathway. Arrows are two-way because the pipeline did not curate directions.

- H(+) + hydrogen peroxide + Iminoaspartate ⇌ dioxygen + L-aspartate(1-) in the intracellular. L-aspartate:oxygen oxidoreductase (EC 1.4.3.16), encoded by CK5_33420.
- H(+) + H(+) + Iminoaspartate + NADPH ⇌ L-aspartate(1-) + NADP(+) in the intracellular. L-aspartate:NADP+ oxidoreductase (deaminating) (EC 1.4.1.21), encoded by CK5_33420.
- H(+) + H(+) + NADH(2-) + Iminoaspartate ⇌ L-aspartate(1-) + NAD(+) in the intracellular. L-aspartate:NAD+ oxidoreductase (deaminating) (EC 1.4.1.21), encoded by CK5_33420.
- H2O + NAD(+) ⇌ 2 H(+) + AMP + beta-nicotinamide D-ribonucleotide in the intracellular. NAD+ phosphohydrolase (EC 3.6.1.22, 3.6.1.9, 6.5.1.2), encoded by CK5_18180.
- H(+) + ATP + beta-nicotinamide D-ribonucleotide ⇌ diphosphate(3-) + NAD(+) in the intracellular. ATP:nicotinamide-nucleotide adenylyltransferase (EC 2.7.7.1, 2.7.7.18), encoded by CK5_26500.
- H(+) + NADP(+) + ADP ⇌ ATP + NAD(+) in the intracellular. ATP:NAD+ 2'-phosphotransferase (EC 2.7.1.23), encoded by CK5_06880.
- NADPH + NAD(+) ⇌ NADH(2-) + NADP(+) in the intracellular. NADPH:NAD+ oxidoreductase (EC 1.6.1.1, 1.6.1.2), encoded by CK5_06880.
- 2 H(+) + 5-phosphoribosyl diphosphate + quinolinate(2-) ⇌ diphosphate(3-) + CO(2) + nicotinate beta-D-ribonucleotide in the intracellular. Nicotinate-nucleotide:pyrophosphate phosphoribosyltransferase (carboxylating) (EC 2.4.2.19), encoded by CK5_33430.
- H2O + deamido-NAD(2-) ⇌ 2 H(+) + AMP + nicotinate beta-D-ribonucleotide in the intracellular. Deamino-NAD+ nucleotidohydrolase (EC 3.6.1.22, 3.6.1.9), encoded by CK5_18180.
- H(+) + nicotinate beta-D-ribonucleotide + ATP ⇌ diphosphate(3-) + deamido-NAD(2-) in the intracellular. ATP:nicotinamide-nucleotide adenylyltransferase (EC 2.7.7.1, 2.7.7.18), encoded by CK5_26500.
- H(+) + nicotinate + 5-phosphoribosyl diphosphate ⇌ diphosphate(3-) + nicotinate beta-D-ribonucleotide in the intracellular. Nicotinate D-ribonucleotide:diphosphate phosphoribosyltransferase (EC 2.4.2.11), encoded by CK5_34970.
- Iminoaspartate + glycerone phosphate ⇌ 2 H2O + quinolinate(2-) + phosphate in the intracellular. glycerone phosphate:iminosuccinate alkyltransferase (cyclizing) (EC 2.5.1.72), encoded by CK5_33450.
- H(+) + nicotinate + alpha-D-ribose 1-phosphate(2-) ⇌ beta-D-ribosylnicotinate + phosphate in the intracellular. Nicotinate D-ribonucleoside:orthophosphate ribosyltransferase (EC 2.4.2.1), encoded by CK5_02870.
- H(+) + nicotinamide + alpha-D-ribose 1-phosphate(2-) ⇌ beta-nicotinamide D-riboside + phosphate in the intracellular. N-Ribosylnicotinamide:orthophosphate ribosyltransferase (EC 2.4.2.1), encoded by CK5_02870.